Organism: Escherichia coli
Category: Metabolic

Summary:
Phospholipids are membrane components in E. coli. The major phospholipids of E. coli are phosphatidylethanolamine, phosphatidylglycerol and cardiolipin. All phospholipids contain sn-glycerol-3-phosphate esterified with fatty acids at the sn-1 and sn-2 positions. The reaction starts from a glycerone phosphate (dihydroxyacetone phosphate) produced in glycolysis. The glycerone phosphate is transformed to a sn-glycerol 3-phosphate (glycerol 3 phosphate) by NADPH driven glycerol-3-phosphate dehydrogenase. Sn-glycerol 3-phosphate is transformed to a 1-acyl-sn-glycerol 3-phosphate(1-oleyl-2-lyso-phosphatidate , 1-palmitoylglycerol 3-phosphate , 1-stearoyl-sn-glycerol 3-phosphate). This can be achieve by a sn-glycerol-3-phosphate 1-0-acyltransferase that interacts either with a long-chain acyl-CoA or with an acyl-[acp]. The 1-acyl-sn-glycerol 3-phosphate is transformed into a 1,2-diacyl-sn-glycerol 3-phosphate through a 1-acylglycerol-3-phosphate O-acyltransferase. This compound is then converted into a CPD-diacylglycerol through a CTP (phosphatidate cytididyltransferase. CPD-diacylglycerol can be transformed either to a L-1-phosphatidylserine or a L-1-phosphatidylglycerol-phosphate through a phosphatidylserine synthase or a phosphatidylglycerophosphate synthase respectively. The L-1-phosphatidylserine transforms into L-1-phosphatidylethanolamine through a phosphatidylserine decarboxylase, o the other hand L-1-phosphatidylglycerol-phosphate gets transformed into a L-1-phosphatidyl-glycerol through a phosphatidylglycerophosphatase. These 2 products combines produce a cardiolipin and a ethanolamine. The L-1 phosphatidyl-glycerol can also interact with cardiolipin synthase resulting in a glycerol and a cardiolipin.

References:
PMID 26443744

Pathway: Phospholipid Biosynthesis CL(12:0/12:0/14:0/24:1(11Z)) (PW757440)